Butanoate metabolism in Acinetobacter baumannii ACICU
Subsystem of AGORA2 Acinetobacter baumannii ACICU, a genome-scale metabolic model of Acinetobacter baumannii ACICU, version 2.01. It holds 12 reactions and 23 genes.

1. Acetyl-CoA:acetoacetyl-CoA transferase, reversible, EC 2.8.3.8
   Acetoacetyl-CoA + Acetate ⇌ Acetoacetate + Acetyl-CoA  (cytosol)
   Genes: unknown gene and ACICU_RS08925

2. acetoin dehydrogenase complex, EC 2.3.1.190
   (R)-Acetoin + CoA + NAD+ ⇌ Acetaldehyde + Acetyl-CoA + H+ + NADH  (cytosol)
   Genes: ACICU_RS08765 and ACICU_RS08760 and ACICU_RS08755 and ACICU_RS08770

3. Acetyl-CoA:butyrate-CoA transferase, reversible, EC 2.8.3.8
   Acetate + Butanoyl-CoA ⇌ Acetyl-CoA + Butyrate  (cytosol)
   Genes: ACICU_RS08925 and unknown gene

4. acyl-CoA dehydrogenase (hexanoyl-CoA), EC 1.3.8.1
   H+ + trans-Hex-2-enoyl-CoA + NADH ⇌ Hexanoyl-CoA (n-C6:0CoA) + NAD+  (cytosol)
   Genes: ACICU_RS12675 or ACICU_RS00735 or ACICU_RS09960 or ACICU_RS12395 or ACICU_RS16045 or ACICU_RS16275

5. R R butanediol dehydrogenase, EC 1.1.1.4
   R R 2 3 Butanediol + NAD+ ⇌ (R)-Acetoin + H+ + NADH  (cytosol)
   Genes: ACICU_RS08780

6. Hydroxymethylglutaryl-CoA lyase, EC 4.1.3.4
   Hydroxymethylglutaryl-CoA → Acetoacetate + Acetyl-CoA  (cytosol)
   Genes: ACICU_RS07135

7. malate decarboxylating oxidoreductase (decarboxylating), EC 1.1.1.83
   D-Malate + NAD+ → CO2 + NADH + Pyruvate  (cytosol)
   Genes: ACICU_RS04215 and ACICU_RS04215

8. acetoacetyl-CoA reductase reversible
   Acetoacetyl-CoA + H+ + NADPH → (S)-3-hydroxybutanoyl-CoA(4-) + NADP+  (cytosol)
   Genes: ACICU_RS07065

9. (S)-3-Hydroxybutanoyl-coa[c] 3-epimerase, EC 5.1.2.3
   (S)-3-hydroxybutanoyl-CoA(4-) ⇌ (R)-3-hydroxybutanoyl-CoA(4-)  (cytosol)
   Genes: ACICU_RS01710 or ACICU_RS15475

10. (S,S)-Butane-2,3-diol:NAD+ oxidoreductase, EC 1.1.1.76
   (S,S)-2,3-Butanediol + NAD+ ⇌ (S)-Acetoin + H+ + NADH  (cytosol)
   Genes: ACICU_RS08780 or ACICU_RS08775

11. acyl-CoA dehydrogenase (butanoyl-CoA), EC 1.3.8.1
   crotonoyl-CoA(4-) + H+ + NADH ⇌ Butanoyl-CoA + NAD+  (cytosol)
   Genes: (ACICU_RS12395 or ACICU_RS16045 or ACICU_RS09960 or ACICU_RS16275 or ACICU_RS12675 or ACICU_RS00735) or (ACICU_RS07080 or ACICU_RS11730 or ACICU_RS00695 or ACICU_RS07025)

12. acyl-CoA dehydrogenase (butanoyl-CoA)
   Butanoyl-CoA + FAD → crotonoyl-CoA(4-) + FADH2  (cytosol)
   Genes: ACICU_RS07155